One subsystem of AGORA2 Paeniclostridium sordellii VPI 9048, a genome-scale metabolic model of Paeniclostridium sordellii VPI 9048, version 2.01: 5 reactions and 6 genes.
Reactions are grouped by the subsystem they have in other AGORA2 strains.

reaction | equation | compartment | EC | gene rule | PMID
glycogen synthase (ADPGlc) | ADP alpha-D-glucoside(2-) -> ADP + Glycogen + H+ | cytoplasm | 2.4.1.21 | Paeniclostridium_sordellii_VPI_9048__.RAST.CDS.334 | -
glycogen phosphorylase | Glycogen + phosphate -> D-Glucose 1-phosphate | cytoplasm | - | Paeniclostridium_sordellii_VPI_9048__.RAST.CDS.335 | -
Glucose-1-phosphate cytidylyltransferase (EC 2.7.7.33) | CTP + D-Glucose 1-phosphate + H+ <-> CDPglucose + Diphosphate | cytoplasm | 2.7.7.33 | Paeniclostridium_sordellii_VPI_9048__.RAST.CDS.1214 | -
Alpha-Glucosidase | H2O + Maltose -> 2 D-glucose | cytoplasm | 3.2.1.20 | Paeniclostridium_sordellii_VPI_9048__.RAST.CDS.1405 | -
maltose O-acetyltransferase | Acetyl-CoA + Maltose <-> Acetyl-maltose + CoA | cytoplasm | 2.3.1.79 | Paeniclostridium_sordellii_VPI_9048__.RAST.CDS.832 or Paeniclostridium_sordellii_VPI_9048__.RAST.CDS.1404 | -

Genes: Paeniclostridium_sordellii_VPI_9048__.RAST.CDS.1214, Paeniclostridium_sordellii_VPI_9048__.RAST.CDS.335, Paeniclostridium_sordellii_VPI_9048__.RAST.CDS.334, Paeniclostridium_sordellii_VPI_9048__.RAST.CDS.1405, Paeniclostridium_sordellii_VPI_9048__.RAST.CDS.832, Paeniclostridium_sordellii_VPI_9048__.RAST.CDS.1404

Subsystem: Starch and sucrose metabolism